AGORA2 Peptoniphilus lacrimalis DSM 7455: genome-scale metabolic model of Peptoniphilus lacrimalis DSM 7455 (version 2.01)
AGORA2 reconstructs the metabolism of human-associated microbes: drafts from KBase/ModelSEED refined with the DEMETER pipeline (Heinken et al. 2023, PMID 36658342).

The model has 990 reactions, 948 metabolites and 511 genes. Metabolites by compartment: cytoplasm 824, extracellular 124.
Reactions are grouped by the subsystem they have in other AGORA2 strains.

Subsystems (reactions, genes):
- Glycerophospholipid metabolism: 166, 16
- Transport, extracellular: 138, 92
- Exchange/demand reaction: 138, 117
- Fatty acid synthesis: 85, 8
- Cell wall biosynthesis: 54, 16
- Nucleotide interconversion: 45, 22
- Pyrimidine synthesis: 22, 13
- Arginine and proline metabolism: 20, 17
- Peptide metabolism: 18, 4
- NAD metabolism: 16, 13
- Folate metabolism: 15, 17
- Butanoate metabolism: 13, 1
- Valine, leucine, and isoleucine metabolism: 13, 6
- Glycolysis/gluconeogenesis: 13, 14
- Vitamin B2 metabolism: 12, 9
- Methionine and cysteine metabolism: 11, 12
- Glycine, serine, alanine, and threonine metabolism: 11, 11
- Pyrimidine catabolism: 11, 10
- Pyruvate metabolism: 10, 12
- Terpenoid backbone biosynthesis: 10, 5
- Glutamate metabolism: 10, 9
- CoA synthesis: 9, 7
- Purine synthesis: 9, 8
- Pentose phosphate pathway: 9, 8
- Purine catabolism: 8, 6
- Fatty acid oxidation: 8, 4
- Aminosugar metabolism: 8, 6
- Propanoate metabolism: 7, 7
- Biotin metabolism: 7, 7
- Phenylalanine metabolism: 7, 9
- Vitamin B6 metabolism: 6, 4
- Vitamin B12 metabolism: 6, 1
- Urea cycle: 6, 4
- Alanine and aspartate metabolism: 6, 8
- Citric acid cycle: 5, 2
- Glutathione metabolism: 4, 5
- Respiration: 4, 18
- Histidine metabolism: 4, 6
- Thiamine metabolism: 4, 5
- Tyrosine metabolism: 3, 6
- Nucleotide salvage pathway: 3, 3
- Cholesterol metabolism: 3, 2
- Inositol phosphate metabolism: 3, 1
- Beta-alanine metabolism: 2, 2
- Lysine metabolism: 2, 2
- Drug metabolism: 2, 2
- Fructose and mannose metabolism: 2, 2
- Sulfur metabolism: 2, 4
- Aminobenzoate degradation: 1, 1
- Tryptophan metabolism: 1, 1
- Heme synthesis: 1, 1
- Others: 1, 1
- Glyoxylate and dicarboxylate metabolism: 1, 0
- Starch and sucrose metabolism: 1, 1
- Galactose metabolism: 1, 0
- tRNA Charging: 1, 1
- Miscellaneous: 1, 0
- Biosynthesis of siderophore group nonribosomal peptides: 1, 1
- Squalene and cholesterol synthesis: 1, 1
- Lipopolysaccharide biosynthesis: 1, 1
- Taurine and hypotaurine metabolism: 1, 1
- Unassigned: 1, 1
- Oxidative phosphorylation: 1, 0
- Pentose and glucuronate interconversions: 1, 1
- Bile acid synthesis: 1, 1
- Selenoamino acid metabolism: 1, 1
- ROS detoxification: 1, 1
- Reactions with no subsystem: 1, 0

Biomass reaction biomass022: 0.0079397 10-Formyltetrahydrofolate + 0.0079397 2-Demethylmenaquinone 8 + 0.0079397 5-Methyltetrahydrofolate + 0.0079397 acyl carrier protein + 0.0018061 Peptidoglycan polymer (n subunits) + 0.0079397 Adenosylcobalamin + 0.0018061 Anteisoheptadecanoyllipoteichoic acid (n=24), linked, unsubstituted + 0.0018061 Anteisoheptadecanoyllipoteichoic acid (n=24), linked, N-acetyl-D-glucosamine + 0.0018061 Anteisoheptadecanoyllipoteichoic acid (n=24), linked, D-alanine substituted + 0.0018061 Anteisoheptadecanoyllipoteichoic acid (n=24), linked, glucose substituted + 0.26756 L-alanine + 0.0079397 S-Adenosyl-L-methionine + 0.1934 L-arginine + 0.14833 L-asparagine + 0.14833 L-aspartate + 41.2914 ATP + 0.0079397 calcium(2+) + 0.0079397 Chloride + 0.0085871 cardiolipin (tetraoctadecanoyl, n-C18:0) + 0.0085871 cardiolipin (14-methyl-hexadecanoyl, anteiso-C17) + 0.0085871 cardiolipin (15-methyl-hexadecanoyl, iso-C17) + 0.0079397 Coenzyme A + 0.0079397 Co2+ + 0.026124 CTP + 0.0079397 Cu2+ + 0.056954 L-cysteine + 0.018756 dATP + 0.0081225 dCTP + 0.0081225 dGTP + DNA replication + 0.018756 dTTP + 0.0079397 Flavin adenine dinucleotide oxidized + 0.0079397 Fe2+ + 0.0079397 Fe3+ + 0.26101 L-glutamine + 0.26101 L-glutamate + 0.40933 Glycine + 0.0018061 glycerol teichoic acid (n=45), linked, unsubstituted + 0.0018061 glycerol teichoic acid (n=45), linked, D-ala substituted + 0.0018061 glycerol teichoic acid (n=45), linked, glucose substituted + 0.0079397 Reduced glutathione + 0.042403 GTP + 41.257 proton + 0.081948 L-histidine + 0.0018061 Isoheptadecanoyllipoteichoic acid (n=24), linked, unsubstituted + 0.0018061 Isoheptadecanoyllipoteichoic acid (n=24), linked, N-acetyl-D-glucosamine + 0.0018061 Isoheptadecanoyllipoteichoic acid (n=24), linked, D-alanine substituted + 0.0018061 Isoheptadecanoyllipoteichoic acid (n=24), linked, glucose substituted + 0.27043 L-isoleucine + 0.0079397 potassium + 0.34746 L-leucine + 0.3237 L-lysine + 0.1135 L-methionine + 0.0079397 magnesium + 0.0079397 Mn2+ + 0.0079397 Menaquinone 8 + 0.0079397 Nicotinamide adenine dinucleotide + 0.0079397 Nicotinamide adenine dinucleotide phosphate + 0.0085871 phosphatidylethanolamine (dioctadecanoyl, n-C18:0) + 0.0085871 Phosphatidylethanolamine (14-methyl-hexadecanoyl, anteiso-C17) + 0.0085871 Phosphatidylethanolamine (15-methyl-hexadecanoyl, iso-C17) + 0.0085871 Phosphatidylglycerol (dioctadecanoyl, n-C18:0) + 0.0085871 Phosphatidylglycerol (14-methyl-hexadecanoyl, anteiso-C17) + 0.0085871 Phosphatidylglycerol (15-methyl-hexadecanoyl, iso-C17) + 0.17619 L-phenylalanine + 0.0079397 Protoheme + 0.16103 L-proline + Protein biosynthesis + 0.0079397 Putrescine + 0.0079397 Pyridoxal 5-phosphate + 0.0079397 Ubiquinone-8 + 0.0079397 Riboflavin + RNA transcription + 0.21675 L-serine + 0.0079397 Siroheme + 0.0079397 sulfate + 0.0079397 Spermidine + 0.0018061 Stearoyllipoteichoic acid (n=24), linked, unsubstituted + 0.0018061 Stearoyllipoteichoic acid (n=24), linked, N-acetyl-D-glucosamine + 0.0018061 Stearoyllipoteichoic acid (n=24), linked, D-alanine substituted + 0.0018061 Stearoyllipoteichoic acid (n=24), linked, glucose substituted + 0.0018061 minor teichoic acid (acetylgalactosamine glucose phosphate, n=30) + 0.0079397 5,6,7,8-Tetrahydrofolate + 0.0079397 Thiamine diphosphate + 0.18684 L-threonine + 0.054496 L-tryptophan + 0.11104 L-tyrosine + 0.0018061 Undecaprenyl diphosphate + 0.028225 UTP + 0.30772 L-valine + 0.0079397 Zinc => 0.0072242 Peptidoglycan polymer (n-1 subunits) + 41.257 ADP + 0.0079397 apoprotein + Produced biomass + 0.0079397 Cobinamide + 0.0079397 5,6-Dimethylbenzimidazole + 45.354 Water + 41.2491 hydrogenphosphate + 0.1849 Diphosphate